AGORA2 Escherichia coli H299: Pentose and glucuronate interconversions
Organism: Escherichia coli H299
30 reactions and 53 genes.

reaction | equation | compartment | EC | gene rule | PMID
2DDPENGAL: 2-dehydro-3-deoxy-D-pentonate aldolase | 2-Dehydro-3-deoxy-L-pentonate ⇌ glycolaldehyde + Pyruvate | cytosol | - | WP_001198707.1 or WP_001116472.1 | -
DHDOFGA: 2-Dehydro-3-deoxy-D-fuconate glycolaldehyde | 2-Dehydro-3-deoxy-D-fuconate ⇌ (R)-lactaldehyde + Pyruvate | cytosol | - | WP_001116472.1 or WP_001198707.1 | -
LCARR: lacaldehyde reductase (R-propane-1,2-diol forming) | proton + (R)-lactaldehyde + Nicotinamide adenine dinucleotide - reduced ⇌ (R)-propane-1,2-diol + Nicotinamide adenine dinucleotide | cytosol | 1.1.1.77 | WP_000013592.1 or ECOG_RS07685 | -
A5PISO: arabinose-5-phosphate isomerase | D-ribulose 5-phosphate(2-) ⇌ D-Arabinose 5-phosphate | cytosol | 5.3.1.13 | (ECOG_RS07505 or ECOG_RS05635) or ECOG_RS07350 | -
ARABDPT: ATP:D-arabinose 5-phosphotransferase | D-Arabinose + ATP ⇌ ADP + D-Arabinose 5-phosphate + proton | cytosol | - | ECOG_RS02125 or ECOG_RS02910 | -
ALTRH: altronate hydrolase | D-Altronate → 2-Dehydro-3-deoxy-D-gluconate + Water | cytosol | 4.2.1.7 | ECOG_RS06125 or WP_001199385.1 | -
DDGLK: 2-dehydro-3-deoxygluconokinase | 2-Dehydro-3-deoxy-D-gluconate + ATP → 2-Dehydro-3-deoxy-D-gluconate 6-phosphate + ADP + proton | cytosol | 2.7.1.178, 2.7.1.45 | ECOG_RS04005 | -
DGC3D2: 2-deoxy-D-gluconate 3-dehydrogenase | 2-Dehydro-3-deoxy-D-gluconate + Nicotinamide adenine dinucleotide ⇌ 2,5-Diketo-3-deoxy-D-gluconate + proton + Nicotinamide adenine dinucleotide - reduced | cytosol | - | WP_000603518.1 or ECOG_RS07355 or ECOG_RS11810 | -
ARAI: L-arabinose isomerase | L-arabinose ⇌ L-Ribulose | cytosol | 5.3.1.4 | (ECOG_RS21450 or WP_000151734.1) or (ECOG_RS10985 or ECOG_RS13845 or WP_001170699.1) | -
DOGDH: 2-deoxy-D-gluconate 3-dehydrogenase | 2-Deoxy-D-gluconate + Nicotinamide adenine dinucleotide ⇌ 3-Dehydro-2-deoxy-D-gluconate + proton + Nicotinamide adenine dinucleotide - reduced | cytosol | - | ECOG_RS07355 or WP_000603518.1 or ECOG_RS11810 | -
DRIBI: D ribose aldose ketose isomerase | D-ribose ⇌ D-ribulose | cytosol | - | ECOG_RS15490 | -
GLACOR: L-Galactono-1,4-lactone:oxygen 3-oxidoreductase | L-Galactono-1,4-lactone + O2 ⇌ L-ascorbate + Hydrogen peroxide + proton | cytosol | - | WP_000853959.1 | -
GLCNOR: D-Gluconate:NAD+ 5-oxidoreductase | D-gluconate + Nicotinamide adenine dinucleotide ⇌ 5-Dehydro-D-gluconate + proton + Nicotinamide adenine dinucleotide - reduced | cytosol | - | WP_000345753.1 | -
GLHAH: D-Galactono-1,4-lactone hydroxyacylhydrolase | gamma-D-Galactonolactone + Water ⇌ D-Galactonate + proton | cytosol | - | WP_000635528.1 | -
GLRNTPT: ATP:D-galacturonate 1-phosphotransferase | ATP + D-Galacturonate ⇌ ADP + D-Galacturonate 1-phosphate | cytosol | - | WP_001295424.1 | -
GUI1: glucuronate isomerase (D-glucuronate) | D-glucuronate ⇌ D-Fructuronate | cytosol | 5.3.1.12 | ECOG_RS06120 or WP_000187442.1 | -
MANAO: Mannonate oxidoreductase | D-Mannonate + Nicotinamide adenine dinucleotide ⇌ D-Fructuronate + proton + Nicotinamide adenine dinucleotide - reduced | cytosol | 1.1.1.57 | (ECOG_RS14320 or WP_001091918.1 or WP_000527790.1 or ECOG_RS22135) or WP_000208189.1 | -
GUI2: glucuronate isomerase (D-galacturonate) | D-Galacturonate ⇌ D-Tagaturonate | cytosol | 5.3.1.12 | WP_000187442.1 or ECOG_RS06120 | -
TAGURr: tagaturonate reductase | D-Altronate + Nicotinamide adenine dinucleotide ⇌ proton + Nicotinamide adenine dinucleotide - reduced + D-Tagaturonate | cytosol | 1.1.1.58 | WP_000854630.1 or ECOG_RS14420 | -
KG6PDC: 3-keto-L-gulonate 6-phosphate decarboxylase | 3-keto-L-gulonate-6-phosphate + proton → Carbon dioxide + L-Xylulose 5-phosphate | cytosol | 4.1.1.85 | ECOG_RS22560 | -
RB5PE: L-ribulose-5-phosphate 3-epimerase | L-Ribulose 5-phosphate ⇌ L-Xylulose 5-phosphate | cytosol | 5.1.3.22, 5.-.-.- | 656393.3.4432_38.peg | -
MNNH: D-mannonate hydrolyase | D-Mannonate → 2-Dehydro-3-deoxy-D-gluconate + Water | cytosol | 4.2.1.8 | ECOG_RS22140 or WP_000438591.1 | -
PRKIN: ATP:D-ribulose-5-phosphate 1-phosphotransferase | ATP + D-ribulose 5-phosphate(2-) ⇌ ADP + proton + D-Ribulose 1,5-bisphosphate | cytosol | 2.7.1.19 | WP_001274680.1 or ECOG_RS0124705 | -
RBP4E: L-ribulose-phosphate 4-epimerase | L-Ribulose 5-phosphate ⇌ D-xylulose 5-phosphate(2-) | cytosol | 5.1.3.4 | WP_000893129.1 or ECOG_RS21455 or WP_000888698.1 | -
RMK2: Rhamnulokinase | ATP + L-xylulose ⇌ ADP + proton + L-Xylulose 1-phosphate | cytosol | 2.7.1.5 | ECOG_RS01805 or WP_000144044.1 | -
UDPG46HL: UDP-glucose 4,6-hydro-lyase (UDP-4-dehydro-6-deoxy-D-glucose-forming) | UDPglucose ⇌ Water + UDP-4-dehydro-6-deoxy-D-glucose | cytosol | - | ECOG_RS22140 or WP_000438591.1 | -
UDPGDr: UDPglucoseNAD+ oxidoreductase | Water + 2 Nicotinamide adenine dinucleotide + UDPglucose ⇌ 3 proton + 2 Nicotinamide adenine dinucleotide - reduced + UDP-D-glucuronate | cytosol | 1.1.1.22 | WP_000704852.1 or ECOG_RS11075 | -
XYLI1: xylose isomerase | aldehydo-D-xylose ⇌ D-xylulose | cytosol | 5.3.1.5 | (WP_001149573.1 or ECOG_RS03790) or (ECOG_RS01165 or WP_000789986.1) | -
3DGUR: 3-Dehydro-L-gulonate:NAD+ 2-oxidoreductase | 3-dehydro-L-gulonate + Nicotinamide adenine dinucleotide phosphate ⇌ (4R,5S)-4,5,6-trihydroxy-2,3-dioxohexanoate + proton + Nicotinamide adenine dinucleotide phosphate - reduced | cytosol | 1.1.1.130 | (ECOG_RS03745 or WP_000869016.1) or (WP_000869016.1 or ECOG_RS03745) | -
DOGULNR: 2,3 dioxo-L-gulonate reductase | (4R,5S)-4,5,6-trihydroxy-2,3-dioxohexanoate + proton + Nicotinamide adenine dinucleotide - reduced → 3-dehydro-L-gulonate + Nicotinamide adenine dinucleotide | cytosol | 1.1.1.- | (ECOG_RS03745 or WP_000869016.1) or (ECOG_RS03745 or WP_000869016.1) | -